# Cardiolipin Biosynthesis CL(13:0/a-17:0/24:0/a-25:0) (SMP0196826)

Organism: Homo sapiens
Category: Metabolite Pathway / Metabolic

## Summary
Cardiolipin (CL) is an important component of the inner mitochondrial membrane where it constitutes about 20% of the total lipid composition. It is essential for the optimal function of numerous enzymes that are involved in mitochondrial energy metabolism (Wikipedia). Cardiolipin biosynthesis occurs mainly in the mitochondria, but there also exists an alternative synthesis route for CDP-diacylglycerol that takes place in the endoplasmic reticulum. This second route may supplement this pathway. All membrane-localized enzymes are coloured dark green in the image. First, dihydroxyacetone phosphate (or glycerone phosphate) from glycolysis is used by the cytosolic enzyme glycerol-3-phosphate dehydrogenase [NAD(+)] to synthesize sn-glycerol 3-phosphate. Second, the mitochondrial outer membrane enzyme glycerol-3-phosphate acyltransferase esterifies an acyl-group to the sn-1 position of sn-glycerol 3-phosphate to form 1-acyl-sn-glycerol 3-phosphate (lysophosphatidic acid or LPA). Third, the enzyme 1-acyl-sn-glycerol-3-phosphate acyltransferase converts LPA into phosphatidic acid (PA or 1,2-diacyl-sn-glycerol 3-phosphate) by esterifying an acyl-group to the sn-2 position of the glycerol backbone. PA is then transferred to the inner mitochondrial membrane to continue cardiolipin synthesis. Fourth, magnesium-dependent phosphatidate cytidylyltransferase catalyzes the conversion of PA into CDP-diacylglycerol. Fifth, CDP-diacylglycerol--glycerol-3-phosphate 3-phosphatidyltransferase synthesizes phosphatidylglycerophosphate (PGP). Sixth, phosphatidylglycerophosphatase and protein-tyrosine phosphatase dephosphorylates PGP to form phosphatidylglycerol (PG). Last, cardiolipin synthase catalyzes the synthesis of cardiolipin by transferring a phosphatidyl group from a second CDP-diacylglycerol to PG. It requires a divalent metal cation cofactor.

## References
PMID 16678169, PMID 21173190, PMID 22409430, PMID 18238778, PMID 24549054, PMID 7772607, PMID 14702039, PMID 17974005